Cardiolipin Biosynthesis CL(22:6(4Z,7Z,10Z,13Z,16Z,19Z)/18:2(9Z,12Z)/18:0/18:4(6Z,9Z,12Z,15Z)) (SMP0705894)

Organism: Rattus norvegicus
Category: Metabolite Pathway / Metabolic

Description
Cardiolipin (CL) is an important component of the inner mitochondrial membrane where it constitutes about 20% of the total lipid composition. It is essential for the optimal function of numerous enzymes that are involved in mitochondrial energy metabolism (Wikipedia). Cardiolipin biosynthesis occurs mainly in the mitochondria, but there also exists an alternative synthesis route for CDP-diacylglycerol that takes place in the endoplasmic reticulum. This second route may supplement this pathway. All membrane-localized enzymes are coloured dark green in the image. First, dihydroxyacetone phosphate (or glycerone phosphate) from glycolysis is used by the cytosolic enzyme glycerol-3-phosphate dehydrogenase [NAD(+)] to synthesize sn-glycerol 3-phosphate. Second, the mitochondrial outer membrane enzyme glycerol-3-phosphate acyltransferase esterifies an acyl-group to the sn-1 position of sn-glycerol 3-phosphate to form 1-acyl-sn-glycerol 3-phosphate (lysophosphatidic acid or LPA). Third, the enzyme 1-acyl-sn-glycerol-3-phosphate acyltransferase converts LPA into phosphatidic acid (PA or 1,2-diacyl-sn-glycerol 3-phosphate) by esterifying an acyl-group to the sn-2 position of the glycerol backbone. PA is then transferred to the inner mitochondrial membrane to continue cardiolipin synthesis. Fourth, magnesium-dependent phosphatidate cytidylyltransferase catalyzes the conversion of PA into CDP-diacylglycerol. Fifth, CDP-diacylglycerol--glycerol-3-phosphate 3-phosphatidyltransferase synthesizes phosphatidylglycerophosphate (PGP). Sixth, phosphatidylglycerophosphatase and protein-tyrosine phosphatase dephosphorylates PGP to form phosphatidylglycerol (PG). Last, cardiolipin synthase catalyzes the synthesis of cardiolipin by transferring a phosphatidyl group from a second CDP-diacylglycerol to PG. It requires a divalent metal cation cofactor.

References
PMID 15057822, PMID 22673903, PMID 15489334, PMID 15632090